Aminobenzoate degradation in Bos taurus
Subsystem of Path2Models BMID000000140566, a genome-scale metabolic model of Bos taurus. It holds 3 reactions and 6 genes.
The model assigns no subsystems; reactions are grouped by the KEGG pathway of their KEGG reaction, so a group may be only a fragment of its pathway. Arrows are two-way because the pipeline did not curate directions.

1. (S)-3-Hydroxybutanoyl-CoA hydro-lyase (MNXR1863_i), EC 4.2.1.-, 4.2.1.116, 4.2.1.17, 4.2.1.55
   H2O + crotonoyl-CoA(4-) ⇌ (S)-3-hydroxybutanoyl-CoA(4-)  (intracellular)
   Genes: ECHS1 or HADHA or EHHADH

2. R05421 (MNXR16090_i), EC 3.1.8.1
   H2O + parathion ⇌ 2 H(+) + diethylthiophosphate + 4-nitrophenolate  (intracellular)
   Genes: MetaCyc_510953_MONOMER or MetaCyc_523798_MONOMER or MetaCyc_281417_MONOMER

3. R05486 (MNXR36186_i)
   H2O + diethylthiophosphate ⇌ H(+) + diethylphosphate + hydrogen sulfide  (intracellular)

Genes: ECHS1, HADHA, EHHADH, MetaCyc_510953_MONOMER, MetaCyc_523798_MONOMER, MetaCyc_281417_MONOMER